KBase model GCF_000015565.1: Streptomycin biosynthesis
Organism: Verminephrobacter eiseniae EF01-2
7 reactions and 11 genes.
The model file names no subsystems; reactions are grouped by the subsystem or pathway that their identifiers have in BiGG, VMH, KEGG or MetaCyc, so a group may be only a fragment of its pathway.

- Glucose-1-phosphate + TTP ⇌ PPi + dTDPglucose in the cytosol. dTTP:alpha-D-glucose-1-phosphate thymidylyltransferase (EC 2.7.7.24), encoded by rfbA.
- dTDPglucose → H2O + dTDP-4-oxo-6-deoxy-D-glucose in the cytosol. dTDPglucose 4,6-hydro-lyase (EC 4.2.1.46), encoded by VEIS_RS21360 and rfbB.
- dTDP-4-oxo-6-deoxy-D-glucose ⇌ dTDP-4-oxo-L-rhamnose in the cytosol. dTDP-4-dehydro-6-deoxy-D-glucose 3,5-epimerase (EC 5.1.3.13), encoded by VEIS_RS21375 and rfbC.
- NADP + dTDP-rhamnose ⇌ NADPH + H+ + dTDP-4-oxo-L-rhamnose in the cytosol. dTDP-6-deoxy-L-mannose:NADP+ 4-oxidoreductase (EC 1.1.1.133), encoded by rfbD.
- H2O + Inositol 3-phosphate → Phosphate + L-Inositol in the cytosol. 1D-myo-Inositol 3-phosphate phosphohydrolase (EC 3.1.3.25), encoded by VEIS_RS20555.
- NAD + L-Inositol ⇌ NADH + H+ + 2-Inosose in the cytosol. myo-Inositol:NAD+ 2-oxidoreductase (EC 1.1.1.18), encoded by VEIS_RS09040 and VEIS_RS00275 and VEIS_RS00255.
- ATP + D-Glucose ⇌ ADP + H+ + D-glucose-6-phosphate in the cytosol. ATP:D-glucose 6-phosphotransferase (EC 2.7.1.1, 2.7.1.2), encoded by glk.